One subsystem of Path2Models BMID000000140427, a genome-scale metabolic model of Escherichia coli (strain K12 / W3110 / ATCC 27325 / DSM 5911): 30 reactions and 28 genes.
The model assigns no subsystems; reactions are grouped by the KEGG pathway of their KEGG reaction, so a group may be only a fragment of its pathway. Arrows are two-way because the pipeline did not curate directions.

reaction | equation | compartment | EC | gene rule | PMID
CDP-diacylglycerol:L-serine 3-phosphatidyltransferase | H(+) + CMP + 3-sn-phosphatidyl-L-serine <-> a CDP-diacylglycerol + L-serine | intracellular | 2.7.8.8 | Y75_p2538 | -
CTP:phosphatidate cytidyltransferase | H(+) + diphosphate(3-) + a CDP-diacylglycerol <-> H(+) + a 1,2-diacylglycerol-3-phosphate + CTP(3-) | intracellular | 2.7.7.41 | Y75_p0171 or Y75_p1385 | -
acyl-CoA:1-acyl-sn-glycerol-3-phosphate 2-O-acyltransferase | a 1,2-diacylglycerol-3-phosphate + CoA <-> 1-acyl-sn-glycerol 3-phosphate + acyl-CoA | intracellular | 2.3.1.51 | Y75_p2944 | -
acyl-CoA:sn-glycerol-3-phosphate 1-O-acyltransferase | CoA + 1-acyl-sn-glycerol 3-phosphate <-> acyl-CoA + sn-glycerol 3-phosphate(2-) | intracellular | 2.3.1.15 | Y75_p1060 or Y75_p2985 or Y75_p3928 | -
sn-Glycero-3-phosphoethanolamine glycerophosphohydrolase | H2O + sn-glycero-3-phosphoethanolamine zwitterion <-> H(+) + ethanolamine + sn-glycerol 3-phosphate(2-) | intracellular | 3.1.4.2, 3.1.4.46 | Y75_p2201 or Y75_p3729 | -
ethanolamine ammonia-lyase (acetaldehyde-forming) | NH4(+) + acetaldehyde <-> ethanolamine | intracellular | 4.3.1.7 | Y75_p2401 or Y75_p2402 or Y75_p2403 | -
L-1-phosphatidylethanolamine:L-serine phosphatidyltransferase | ethanolamine + 3-sn-phosphatidyl-L-serine <-> sn-glycero-3-phosphoethanolamine zwitterion + L-serine | intracellular | 2.7.8.29 | Y75_p4049 | -
Phosphatidylethanolamine 2-acylhydrolase | H2O + sn-glycero-3-phosphoethanolamine zwitterion <-> H(+) + fatty acid anion + 1-acyl-sn-glycero-3-phosphoethanolamine | intracellular | 3.1.1.4 | Y75_p3357 | -
Phosphatidylcholine 1-acylhydrolase | H(+) + 2-acylglycerophosphocholine + fatty acid anion <-> H(+) + a 1,2-diacyl-sn-glycero-3-phosphocholine + H2O | intracellular | 3.1.1.32 | Y75_p3357 | -
Phosphatidylcholine 2-acylhydrolase | H(+) + fatty acid anion + 1-acylglycerophosphocholine <-> H(+) + a 1,2-diacyl-sn-glycero-3-phosphocholine + H2O | intracellular | 3.1.1.4 | Y75_p3357 | -
Phosphatidylserine 1-acylhydrolase | H2O + 3-sn-phosphatidyl-L-serine <-> 2-acyl-sn-glycero-3-phosphoserine + fatty acid anion | intracellular | 3.1.1.32 | Y75_p3357 | -
Phosphatidylethanolamine 1-acylhydrolase | H2O + sn-glycero-3-phosphoethanolamine zwitterion <-> H(+) + fatty acid anion + 2-acyl-sn-glycero-3-phosphoethanolamine | intracellular | 3.1.1.32 | Y75_p3357 | -
1-Acyl-sn-glycero-3-phosphoethanolamine aldehydohydrolase | H2O + 1-acyl-sn-glycero-3-phosphoethanolamine <-> H(+) + sn-glycero-3-phosphoethanolamine zwitterion + fatty acid anion | intracellular | 3.1.1.5 | Y75_p3353 | -
L-2-Lysophosphatidylethanolamine aldehydohydrolase | H2O + 2-acyl-sn-glycero-3-phosphoethanolamine <-> sn-glycero-3-phosphoethanolamine zwitterion + fatty acid anion | intracellular | 3.1.1.5 | Y75_p3353 | -
R02744 | H2O + 2-acylglycerophosphocholine <-> H(+) + L-alpha-glycerophosphocholine + fatty acid anion | intracellular | 3.1.1.5 | Y75_p3353 | -
1-Acyl-sn-glycero-3-phosphocholine acylhydrolase | H2O + 1-acylglycerophosphocholine <-> L-alpha-glycerophosphocholine + fatty acid anion | intracellular | 3.1.1.4, 3.1.1.5 | Y75_p3353 | -
sn-Glycero-3-phosphocholine glycerophosphohydrolase | H2O + L-alpha-glycerophosphocholine <-> H(+) + sn-glycerol 3-phosphate(2-) + choline | intracellular | 3.1.4.2, 3.1.4.46 | Y75_p2201 or Y75_p3729 | -
sn-Glycerol-3-phosphate:NAD+ 2-oxidoreductase | H(+) + NADH(2-) + glycerone phosphate <-> sn-glycerol 3-phosphate(2-) + NAD(+) | intracellular | 1.1.1.261, 1.1.1.8, 1.1.1.94 | Y75_p3566 | -
sn-Glycerol-3-phosphate:NADP+ 2-oxidoreductase | H(+) + NADPH + glycerone phosphate <-> NADP(+) + sn-glycerol 3-phosphate(2-) | intracellular | 1.1.1.261, 1.1.1.94 | Y75_p3566 | -
sn-Glycerol-3-phosphate:(acceptor) 2-oxidoreductase | H(+) + sn-glycerol 3-phosphate(2-) + FAD <-> H(+) + FADH2 + glycerone phosphate | intracellular | 1.1.5.3, 1.1.99.5 | Y75_p2203 or Y75_p2204 or Y75_p2205 or Y75_p3751 | -
Phosphatidylglycerophosphate phosphohydrolase | H2O + 3-(3-sn-phosphatidyl)-sn-glycerol 1-phosphate <-> sn-glycerol 3-phosphate(2-) + phosphate | intracellular | 3.1.3.27 | Y75_p0406 or Y75_p1253 | -
CDP-diacylglycerol:sn-glycerol-3-phosphate 3-phosphatidyltransferase | H(+) + CMP + 3-(3-sn-phosphatidyl)-sn-glycerol 1-phosphate <-> a CDP-diacylglycerol + sn-glycerol 3-phosphate(2-) | intracellular | 2.7.8.5 | Y75_p1883 | -
CDP-diacylglycerol phosphatidylhydrolase | H2O + a CDP-diacylglycerol <-> 2 H(+) + a 1,2-diacylglycerol-3-phosphate + CMP | intracellular | 3.6.1.26 | Y75_p3269 | -
ATP:1,2-diacylglycerol 3-phosphotransferase | H(+) + a 1,2-diacylglycerol-3-phosphate + ADP <-> ATP + 1,2-diacyl-sn-glycerol | intracellular | 2.7.1.107 | Y75_p3929 | -
1,2-diacyl-sn-glycerol 3-phosphate phosphohydrolase | 1,2-diacyl-sn-glycerol + phosphate <-> a 1,2-diacylglycerol-3-phosphate + H2O | intracellular | 3.1.3.4, 3.1.3.81 | Y75_p3929 | -
CTP:1,2-diacyl-sn-glycerol 3-phosphotransferase | H(+) + a 1,2-diacylglycerol-3-phosphate + CDP <-> 1,2-diacyl-sn-glycerol + CTP(3-) | intracellular | 2.7.1.174 | Y75_p3929 | -
CDP-diacylglycerol:phosphatidylglycerol 3-phosphatidyltransferase | H(+) + CMP + a cardiolipin <-> a CDP-diacylglycerol + sn-glycerol 3-phosphate(2-) | intracellular | 2.7.8.-, 2.7.8.5 | Y75_p0762 or Y75_p1223 | -
R07390 | alditol + a cardiolipin <-> 2 sn-glycerol 3-phosphate(2-) | intracellular | 2.7.8.- | Y75_p0762 or Y75_p1223 | -
Phsophatidyl-L-serine carboxy-lyase | H(+) + 3-sn-phosphatidyl-L-serine <-> CO(2) + sn-glycero-3-phosphoethanolamine zwitterion | intracellular | 4.1.1.65 | Y75_p4049 | -
2-Acyl-sn-glycero-3-phosphoethanolamine O-acyltransferase | 2-acyl-sn-glycero-3-phosphoethanolamine + acyl-[acyl-carrier protein] <-> sn-glycero-3-phosphoethanolamine zwitterion + holo-[acyl-carrier protein] | intracellular | 2.3.1.40 | Y75_p2770 | -

Genes: Y75_p2538, Y75_p2944, Y75_p1060, Y75_p2985, Y75_p3928, Y75_p3929, Y75_p3357, Y75_p2201, Y75_p3729, Y75_p3566, Y75_p2203, Y75_p2204, Y75_p2205, Y75_p3751, Y75_p2401, Y75_p2402, Y75_p2403, Y75_p0406, Y75_p1253, Y75_p3353, Y75_p0171, Y75_p1385, Y75_p4049, Y75_p2770, Y75_p3269, Y75_p1883, Y75_p0762, Y75_p1223

Subsystem: Glycerophospholipid metabolism